1318.0 (lanl/friendlyNets): Transport
Organism: Streptococcus parasanguinis
88 reactions and 101 genes.
The model file names no subsystems; reactions are grouped by the subsystem or pathway that their identifiers have in BiGG, VMH, KEGG or MetaCyc, so a group may be only a fragment of its pathway.

1. L-methionine R-oxide transport via ABC system
   L-methionine R-oxide [extracellular space] + H2O [cytosol] + ATP [cytosol] -> L-methionine R-oxide [cytosol] + ADP [cytosol] + Phosphate [cytosol] + H+ [cytosol]
   Genes: WP_003008487.1 and WP_049515872.1

2. Lead (Pb+2) ABC transporter
   Pb [cytosol] + H2O [cytosol] + ATP [cytosol] -> Pb [extracellular space] + ADP [cytosol] + Phosphate [cytosol] + H+ [cytosol]
   Genes: WP_061454910.1

3. salicin transport via PEP:Pyr PTS
   Phosphoenolpyruvate [cytosol] + Salicin [extracellular space] <-> Salicin-6P [cytosol] + Pyruvate [cytosol]
   Genes: WP_061455426.1

4. D-glucosamine transport via PEP:Pyr PTS
   GLUM [extracellular space] + Phosphoenolpyruvate [cytosol] <-> D-Glucosamine phosphate [cytosol] + Pyruvate [cytosol]
   Genes: WP_061455426.1

5. D-fructose transport via PEP:Pyr PTS
   D-Fructose [extracellular space] + Phosphoenolpyruvate [cytosol] <-> D-fructose-1-phosphate [cytosol] + Pyruvate [cytosol]
   Genes: WP_061455238.1 or WP_061455238.1 or WP_061455426.1 or WP_061455238.1

6. mannitol transport via PEP:Pyr PTS
   D-Mannitol [extracellular space] + Phosphoenolpyruvate [cytosol] <-> D-mannitol-1-phosphate [cytosol] + Pyruvate [cytosol]
   Genes: WP_061455426.1

7. maltose transport via PEP:Pyr PTS
   Maltose [extracellular space] + Phosphoenolpyruvate [cytosol] <-> maltose-6-phosphate [cytosol] + Pyruvate [cytosol]
   Genes: WP_061455249.1 or WP_061455249.1 or WP_061455426.1 or WP_061455249.1

8. sucrose transport via PEP:Pyr PTS
   Sucrose [extracellular space] + Phosphoenolpyruvate [cytosol] <-> 6-Phosphosucrose [cytosol] + Pyruvate [cytosol]
   Genes: WP_061454952.1 or WP_061455426.1 or WP_061454952.1 or WP_061454952.1

9. Galactitol transport via PEP:Pyr PTS
   Dulcose [extracellular space] + Phosphoenolpyruvate [cytosol] <-> Galactitol 1-phosphate [cytosol] + Pyruvate [cytosol]
   Genes: WP_061455426.1

10. N-Acetyl-D-glucosamine transport via PEP:Pyr PTS
   N-Acetyl-D-glucosamine [extracellular space] + Phosphoenolpyruvate [cytosol] <-> Pyruvate [cytosol] + N-Acetyl-D-glucosamine 6-phosphate [cytosol]
   Genes: WP_061455426.1

11. arbutin transport via PEP:Pyr PTS
   Ursin [extracellular space] + Phosphoenolpyruvate [cytosol] <-> Arbutin-6P [cytosol] + Pyruvate [cytosol]
   Genes: WP_061455426.1

12. Lactose transport via PEP:Pyr PTS
   LACT [extracellular space] + Phosphoenolpyruvate [cytosol] <-> Lactose-6-phosphate [cytosol] + Pyruvate [cytosol]
   Genes: WP_061455175.1 or WP_061455175.1 or WP_061455174.1

13. Fructose transport via PEP:Pyr PTS (f6p generating) (periplasm)
   Phosphoenolpyruvate [cytosol] + D-Fructose [extracellular space] <-> Pyruvate [cytosol] + D-fructose-6-phosphate [cytosol]
   Genes: WP_000261775.1 or WP_037585172.1 or WP_003004789.1 or WP_061455738.1

14. D-sorbitol transport via PEP:Pyr PTS (periplasm)
   Sorbitol [extracellular space] + Phosphoenolpyruvate [cytosol] <-> Sorbitol 6-phosphate [cytosol] + Pyruvate [cytosol]
   Genes: WP_061455426.1

15. D-mannose transport via PEP:Pyr PTS
   D-Mannose [extracellular space] + Phosphoenolpyruvate [cytosol] <-> D-mannose-6-phosphate [cytosol] + Pyruvate [cytosol]
   Genes: WP_061455937.1 or WP_061455426.1 or WP_000261775.1 or WP_037585172.1 or WP_003010435.1 or WP_003004789.1 or WP_061455937.1 or WP_061455936.1 or WP_061455738.1

16. D-glucose transport via PEP:Pyr PTS
   D-Glucose [extracellular space] + Phosphoenolpyruvate [cytosol] <-> Pyruvate [cytosol] + D-glucose-6-phosphate [cytosol]
   Genes: WP_061455249.1 or WP_061455426.1 or WP_061455249.1 or WP_061455249.1 or WP_003006411.1

17. trehalose transport via PEP:Pyr PTS
   TRHL [extracellular space] + Phosphoenolpyruvate [cytosol] <-> Trehalose 6-phosphate [cytosol] + Pyruvate [cytosol]
   Genes: WP_061455426.1

18. rxn11342
   Galactose [extracellular space] + Phosphoenolpyruvate [cytosol] <-> Pyruvate [cytosol] + 6-Phospho-D-galactose [cytosol]
   Genes: WP_061455170.1 or WP_023918370.1 or WP_061455171.1

19. cellobiose transport via PEP:Pyr PTS
   CELB [extracellular space] + Phosphoenolpyruvate [cytosol] <-> Pyruvate [cytosol] + cellobiose 6-phoshate [cytosol]
   Genes: WP_061455329.1

20. Cadmium-translocating P-type ATPase, EC 3.6.3.3, 3.6.3.46, 3.A.3.-.-
   Cd2+ [cytosol] + H2O [cytosol] + ATP [cytosol] -> Cd2+ [extracellular space] + ADP [cytosol] + Phosphate [cytosol] + H+ [cytosol]
   Genes: WP_061454910.1

21. cadminum transport out via antiport
   H+ [extracellular space] + K+ [extracellular space] + Cd2+ [cytosol] <-> H+ [cytosol] + K+ [cytosol] + Cd2+ [extracellular space]
   Genes: WP_061454925.1

22. nonpolar-amino-acid-transporting ATPase, EC 3.6.3.22
   L-Leucine [extracellular space] + H2O [cytosol] + ATP [cytosol] -> L-Leucine [cytosol] + ADP [cytosol] + Phosphate [cytosol] + H+ [cytosol]
   Genes: WP_061455013.1 or WP_061455012.1 or WP_048715357.1 or WP_003008278.1 or WP_003005595.1

23. arginine/ornithine antiporter (periplasm)
   L-Arginine [extracellular space] + Ornithine [cytosol] <-> Ornithine [extracellular space] + L-Arginine [cytosol]
   Genes: WP_061455368.1 or WP_023920182.1

24. potassium irreversible transport via proton symporter, EC 2.A.37.-.-
   H+ [extracellular space] + K+ [extracellular space] <-> K+ [cytosol] + H+ [cytosol]
   Genes: WP_061454993.1 or WP_061454994.1

25. NMN permease (periplasm)
   Nicotinamide ribonucleotide [extracellular space] <-> Nicotinamide ribonucleotide [cytosol]
   Genes: WP_061455824.1

26. phosphate-transporting ATPase, EC 3.6.3.27, 3.A.1.7.-, 7.3.2.1
   Phosphate [extracellular space] + H2O [cytosol] + ATP [cytosol] -> ADP [cytosol] + 2 Phosphate [cytosol] + H+ [cytosol]
   Genes: WP_049483388.1 or WP_239683210.1 or WP_003011874.1 or WP_003003393.1 or WP_061455222.1 or WP_061454998.1 or WP_061455613.1 or WP_061455622.1 or WP_013903920.1 or WP_061455970.1 or WP_061455442.1 or WP_049471876.1 or WP_003009942.1 or WP_061455257.1 or WP_003010968.1 or WP_023919434.1 or WP_061455590.1 or WP_003006597.1

27. nonpolar-amino-acid-transporting ATPase, EC 3.6.3.22
   L-Methionine [extracellular space] + H2O [cytosol] + ATP [cytosol] -> L-Methionine [cytosol] + ADP [cytosol] + Phosphate [cytosol] + H+ [cytosol]
   Genes: (WP_003008487.1 and WP_049515872.1) or WP_061454968.1

28. Transport of citrate, extracellular, EC 2.A.1.6.-
   Citrate [extracellular space] + H+ [extracellular space] <-> Citrate [cytosol] + H+ [cytosol]
   Genes: WP_061455303.1

29. FE3t4
   fe3 [extracellular space] -> fe3 [cytosol]
   Genes: WP_061455553.1 and (WP_128861600.1 or WP_241496507.1)

30. spermidine transport via ABC system, EC 3.6.3.31
   Spermidine [extracellular space] + H2O [cytosol] + ATP [cytosol] -> Spermidine [cytosol] + ADP [cytosol] + Phosphate [cytosol] + H+ [cytosol]
   Genes: WP_061455126.1 or WP_061455124.1 or WP_061455125.1 or WP_164905832.1

31. D-methionine transport via ABC system, EC 7.4.2.j
   D-Methionine [extracellular space] + H2O [cytosol] + ATP [cytosol] -> D-Methionine [cytosol] + ADP [cytosol] + Phosphate [cytosol] + H+ [cytosol]
   Genes: WP_003008487.1 and WP_049515872.1

32. Butyro-betaine ABC transport
   Butyro-betaine [extracellular space] + H2O [cytosol] + ATP [cytosol] -> Butyro-betaine [cytosol] + ADP [cytosol] + Phosphate [cytosol] + H+ [cytosol]
   Genes: WP_061455721.1 and WP_061455721.1 and WP_003009931.1

33. Gly-Cys ABC transporters, EC 3.A.1.5.-
   Gly-Cys [extracellular space] + H2O [cytosol] + ATP [cytosol] -> ADP [cytosol] + Phosphate [cytosol] + H+ [cytosol] + Gly-Cys [cytosol]
   Genes: WP_061455603.1 or WP_003010296.1

34. putrescine transport via ABC system, EC 3.6.3.31
   Putrescine [extracellular space] + H2O [cytosol] + ATP [cytosol] -> Putrescine [cytosol] + ADP [cytosol] + Phosphate [cytosol] + H+ [cytosol]
   Genes: WP_061455126.1 or WP_061455124.1 or WP_061455125.1 or WP_164905832.1

35. Xanthine ion-coupled transport, EC 2.A.40.-.-
   XAN [extracellular space] + H+ [extracellular space] <-> H+ [cytosol] + XAN [cytosol]
   Genes: WP_049497933.1

36. riboflavin transport in via proton symport
   Riboflavin [extracellular space] + H+ [extracellular space] <-> H+ [cytosol] + Riboflavin [cytosol]
   Genes: WP_003013264.1

37. ATP phosphohydrolase (polar-amino-acid-importing), EC 3.6.3.21
   L-Cysteine [extracellular space] + H2O [cytosol] + ATP [cytosol] -> ADP [cytosol] + Phosphate [cytosol] + H+ [cytosol] + L-Cysteine [cytosol]
   Genes: WP_061454967.1 or WP_061455952.1

38. iron (II) transport via diffusion (extracellular to periplasm)
   Fe2+ [cytosol] <-> Fe2+ [extracellular space]
   Genes: WP_241496410.1 or WP_241496411.1 or WP_061455554.1

39. Maltose-ABC transport, EC 3.6.3.18, 3.6.3.19, 3.A.1.1.-
   H2O [cytosol] + ATP [cytosol] + Maltose [extracellular space] -> ADP [cytosol] + Phosphate [cytosol] + H+ [cytosol] + Maltose [cytosol]
   Genes: WP_061455756.1 or WP_061455260.1 or WP_003004100.1 or WP_049475288.1 or WP_021154117.1 or WP_061455855.1 or WP_061455856.1

40. Glycine betaine transport via ABC system, EC 3.A.1.12.-
   BET [extracellular space] + H2O [cytosol] + ATP [cytosol] -> BET [cytosol] + ADP [cytosol] + Phosphate [cytosol] + H+ [cytosol]
   Genes: (WP_061455721.1 and WP_061455721.1 and WP_003009931.1) or WP_003009931.1

41. Proton sodium antiport
   Na+ [extracellular space] + H+ [cytosol] <-> Na+ [cytosol] + H+ [extracellular space]
   Genes: WP_061454997.1 or WP_061454997.1

42. phosphonate-transporting ATPase, EC 3.6.3.28, 7.3.2.2
   Phosphonate [extracellular space] + H2O [cytosol] + ATP [cytosol] -> Phosphonate [cytosol] + ADP [cytosol] + Phosphate [cytosol] + H+ [cytosol]
   Genes: WP_061455578.1

43. manganese transport in via proton symport, EC 2.A.55.-.-
   Mn2+ [extracellular space] + H+ [extracellular space] -> Mn2+ [cytosol] + H+ [cytosol]
   Genes: WP_003013089.1

44. cobalt (Co+2) transport via diffusion (extracellular to periplasm)
   Co2+ [cytosol] <-> Co2+ [extracellular space]
   Genes: WP_049483663.1 or WP_061454947.1

45. arsenobetaine transport in via ABC system
   ARSENOBETAINE [extracellular space] + H2O [cytosol] + ATP [cytosol] -> ARSENOBETAINE [cytosol] + ADP [cytosol] + Phosphate [cytosol] + H+ [cytosol]
   Genes: WP_061455721.1 and WP_061455721.1 and WP_003009931.1

46. L-methionine S-oxide transport via ABC system
   L-Methionine S-oxide [extracellular space] + H2O [cytosol] + ATP [cytosol] -> ADP [cytosol] + Phosphate [cytosol] + H+ [cytosol] + L-Methionine S-oxide [cytosol]
   Genes: WP_003008487.1 and WP_049515872.1

47. Mercury (Hg+2) ABC transporter (periplasm)
   Hg2+ [cytosol] + H2O [cytosol] + ATP [cytosol] -> Hg2+ [extracellular space] + ADP [cytosol] + Phosphate [cytosol] + H+ [cytosol]
   Genes: WP_061454910.1

48. phosphate transport in/out via three Na+ symporter, EC 2.A.58.-.-
   Phosphate [extracellular space] + 3 Na+ [extracellular space] <-> Phosphate [cytosol] + 3 Na+ [cytosol]
   Genes: WP_061455944.1

49. Hypoxanthine ion-coupled transport
   HYXN [extracellular space] + H+ [extracellular space] <-> H+ [cytosol] + HYXN [cytosol]
   Genes: WP_003003910.1

50. Crotono-betaine ABC transport
   crotonobetaine [extracellular space] + H2O [cytosol] + ATP [cytosol] -> crotonobetaine [cytosol] + ADP [cytosol] + Phosphate [cytosol] + H+ [cytosol]
   Genes: WP_061455721.1 and WP_061455721.1 and WP_003009931.1

51. nonpolar-amino-acid-transporting ATPase, EC 3.6.3.22
   L-Isoleucine [extracellular space] + H2O [cytosol] + ATP [cytosol] -> ADP [cytosol] + Phosphate [cytosol] + H+ [cytosol] + L-Isoleucine [cytosol]
   Genes: WP_003005595.1 or WP_061455013.1 or WP_061455012.1 or WP_048715357.1 or WP_003008278.1

52. Biotin ABC transporter
   BIOT [extracellular space] + H2O [cytosol] + ATP [cytosol] -> ADP [cytosol] + Phosphate [cytosol] + H+ [cytosol] + BIOT [cytosol]
   Genes: WP_241496482.1 or WP_241496481.1

53. ABC-type manganese permease complex, EC 3.6.3.35, 3.A.1.15.-, 7.2.2.c
   H2O [cytosol] + ATP [cytosol] + Mn2+ [extracellular space] -> ADP [cytosol] + Phosphate [cytosol] + Mn2+ [cytosol] + H+ [cytosol]
   Genes: WP_061455729.1 and WP_003004302.1 and WP_061455730.1

54. Uracil permease, EC 2.A.40.-.-
   Uracil [extracellular space] + H+ [extracellular space] <-> H+ [cytosol] + Uracil [cytosol]
   Genes: WP_049498113.1 or WP_049498113.1

55. ATP phosphohydrolase (polar-amino-acid-importing), EC 3.6.3.21, 7.4.2.1
   L-Glutamine [extracellular space] + H2O [cytosol] + ATP [cytosol] -> ADP [cytosol] + Phosphate [cytosol] + L-Glutamine [cytosol] + H+ [cytosol]
   Genes: WP_041818224.1 or WP_003007564.1 or WP_041818224.1

56. nonpolar-amino-acid-transporting ATPase, EC 3.6.3.22
   L-Valine [extracellular space] + H2O [cytosol] + ATP [cytosol] -> ADP [cytosol] + Phosphate [cytosol] + H+ [cytosol] + L-Valine [cytosol]
   Genes: WP_003005595.1 or WP_061455013.1 or WP_061455012.1 or WP_048715357.1 or WP_003008278.1

57. Potassium uptake, EC 1.A.1.-.-
   K+ [extracellular space] <-> K+ [cytosol]
   Genes: WP_061454899.1

58. thiamine transport via ABC system, EC 7.6.2.p
   Thiamin [extracellular space] + H2O [cytosol] + ATP [cytosol] -> ADP [cytosol] + Phosphate [cytosol] + H+ [cytosol] + Thiamin [cytosol]
   Genes: WP_061455866.1 or WP_061455864.1 or WP_061455865.1

59. Maltose permease MAL31, EC 2.A.56.-.-
   L-Malate [extracellular space] + H+ [extracellular space] <-> H+ [cytosol] + L-Malate [cytosol]
   Genes: WP_061455303.1

60. H2Ot5
   H2O [cytosol] -> H2O [extracellular space]

61. ATP phosphohydrolase (ferric-ion-transporting), EC 3.6.3.30, 7.2.2.e
   H2O [cytosol] + ATP [cytosol] + fe3 [extracellular space] -> ADP [cytosol] + Phosphate [cytosol] + H+ [cytosol] + fe3 [cytosol]

62. O2 transport via diffusion
   O2 [extracellular space] <-> O2 [cytosol]

63. CO2 transporter via diffusion
   CO2 [extracellular space] <-> CO2 [cytosol]

64. calcium transport in/out via proton antiporter, EC 2.A.19.-.-
   Ca2+ [extracellular space] + H+ [cytosol] -> Ca2+ [cytosol] + H+ [extracellular space]

65. Transport of 7,8-diaminononanoate, extracellular
   7-8-Diaminononanoate [cytosol] + H+ [cytosol] -> H+ [extracellular space] + 7-8-Diaminononanoate [extracellular space]

66. Dephospho-CoA transporter
   2 H+ [extracellular space] + Dephospho-CoA [extracellular space] -> 2 H+ [cytosol] + Dephospho-CoA [cytosol]

67. Heme transport via ABC system
   H2O [cytosol] + ATP [cytosol] + Heme [extracellular space] -> ADP [cytosol] + Phosphate [cytosol] + Heme [cytosol] + H+ [cytosol]

68. L-tryptophan transport in via proton symport, EC 2.A.3.1.-
   L-Tryptophan [extracellular space] + H+ [extracellular space] -> L-Tryptophan [cytosol] + H+ [cytosol]

69. Transport of 8-amino-7-oxononanoate, extracellular
   H+ [extracellular space] + 8-Amino-7-oxononanoate [extracellular space] -> H+ [cytosol] + 8-Amino-7-oxononanoate [cytosol]

70. folate transport via proton simport
   H+ [extracellular space] + Folate [extracellular space] -> H+ [cytosol] + Folate [cytosol]

71. oligopeptide-transporting ATPase, EC 3.6.3.23, 3.A.1.5.-
   H2O [cytosol] + ATP [cytosol] + Ala-His [extracellular space] -> ADP [cytosol] + Phosphate [cytosol] + H+ [cytosol] + Ala-His [cytosol]

72. PHEt6, EC 2.A.3.1.-
   L-Phenylalanine [extracellular space] + H+ [extracellular space] -> L-Phenylalanine [cytosol] + H+ [cytosol]

73. 1,2 diacylglycerol transport via flipping (periplasm to cytoplasm, n-C18:0)
   1,2-Diacyl-sn-glycerol dioctadecanoyl [extracellular space] -> 1,2-Diacyl-sn-glycerol dioctadecanoyl [cytosol]

74. ATP phosphohydrolase (disaccharide-importing), EC 3.6.3.18
   H2O [cytosol] + ATP [cytosol] + Sucrose [extracellular space] -> ADP [cytosol] + Phosphate [cytosol] + H+ [cytosol] + Sucrose [cytosol]

75. Reduced glutathione via ABC system (periplasm), EC 7.4.2.i
   H2O [cytosol] + ATP [cytosol] + GSH [extracellular space] -> ADP [cytosol] + Phosphate [cytosol] + GSH [cytosol] + H+ [cytosol]

76. D-alanyl-D-alanine (DalaDala) transport via ABC system (periplasm), EC 3.6.3.23
   H2O [cytosol] + ATP [cytosol] + Ala-Ala [extracellular space] -> ADP [cytosol] + Phosphate [cytosol] + H+ [cytosol] + Ala-Ala [cytosol]

77. TRANS-RXNBWI-115525
   H+ [cytosol] + fe3 [extracellular space] -> H+ [extracellular space] + fe3 [cytosol]

78. Copper transport via ABC system
   Cu2+ [extracellular space] + H2O [cytosol] + ATP [cytosol] -> Cu2+ [cytosol] + ADP [cytosol] + Phosphate [cytosol] + H+ [cytosol]
   Genes: WP_061454910.1

79. Copper-transporting ATPase, EC 3.6.3.-, 3.6.3.4, 3.A.3.-.-
   H2O [cytosol] + ATP [cytosol] + Cu2+ [cytosol] -> ADP [cytosol] + Phosphate [cytosol] + Cu2+ [extracellular space] + H+ [cytosol]
   Genes: WP_061454910.1

80. zinc transport via ABC system, EC 3.A.1.15.-, 7.2.2.s
   Zn2+ [extracellular space] + H2O [cytosol] + ATP [cytosol] -> Zn2+ [cytosol] + ADP [cytosol] + Phosphate [cytosol] + H+ [cytosol]
   Genes: WP_061455762.1 or WP_003009676.1 or WP_061455761.1

81. ZN2t4
   Zn2+ [cytosol] + H+ [extracellular space] + K+ [extracellular space] <-> Zn2+ [extracellular space] + H+ [cytosol] + K+ [cytosol]
   Genes: WP_061454925.1

82. chloride (Cl-1) transport via diffusion (extracellular to periplasm)
   Cl- [cytosol] <-> Cl- [extracellular space]
   Genes: WP_193390610.1 or WP_193390610.1

83. Chloride/proton antiport
   H+ [cytosol] + 2 Cl- [extracellular space] <-> H+ [extracellular space] + 2 Cl- [cytosol]
   Genes: WP_241496506.1

84. magnesium transport in/out via permease (no H+), EC 1.A.35.-.-
   Mg [cytosol] <-> Mg [extracellular space]
   Genes: WP_049483663.1 or WP_061454947.1

85. Mg2+-importing ATPase, EC 3.6.3.2, 7.2.2.m
   H2O [cytosol] + ATP [cytosol] + Mg [extracellular space] -> ADP [cytosol] + Phosphate [cytosol] + H+ [cytosol] + Mg [cytosol]

86. magnesium (Mg+2) transport in/out via proton antiport (periplasm)
   2 H+ [cytosol] + Mg [extracellular space] -> 2 H+ [extracellular space] + Mg [cytosol]

87. cytochrome-aa oxidase (2 protons translocated)
   cytochrome-aa-red [cytosol] + 0.5 O2 [cytosol] + 4 H+ [cytosol] -> cytochrome-aa-ox [cytosol] + H2O [cytosol] + 2 H+ [extracellular space]

88. cytochrome-aa reductase (menaquinol: 2 protons)
   Menaquinol 8 [cytosol] + cytochrome-aa-ox [cytosol] -> 2 H+ [extracellular space] + Menaquinone 8 [cytosol] + cytochrome-aa-red [cytosol]

Genes: WP_003008487.1, WP_049515872.1, WP_061454910.1, WP_061455426.1, WP_061455238.1, WP_061455013.1, WP_061455012.1, WP_048715357.1, WP_003008278.1, WP_003005595.1, WP_061455368.1, WP_023920182.1, WP_061455249.1, WP_061454993.1, WP_061454994.1, WP_061455824.1, WP_049483388.1, WP_239683210.1, WP_003011874.1, WP_003003393.1, WP_061455222.1, WP_061454998.1, WP_061455613.1, WP_061455622.1, WP_013903920.1, WP_061455970.1, WP_061455442.1, WP_049471876.1, WP_003009942.1, WP_061455257.1, WP_003010968.1, WP_023919434.1, WP_061455590.1, WP_003006597.1, WP_061454968.1, WP_061455303.1, WP_061455762.1, WP_003009676.1, WP_061455761.1, WP_061455553.1, WP_128861600.1, WP_241496507.1, WP_061454952.1, WP_061455126.1, WP_061455124.1, WP_061455125.1, WP_164905832.1, WP_061455721.1, WP_003009931.1, WP_061455603.1, WP_003010296.1, WP_061455175.1, WP_061455174.1, WP_049497933.1, WP_000261775.1, WP_037585172.1, WP_003004789.1, WP_061455738.1, WP_003013264.1, WP_061454967.1, WP_061455952.1, WP_061455937.1, WP_003010435.1, WP_061455936.1, WP_241496410.1, WP_241496411.1, WP_061455554.1, WP_061455756.1, WP_061455260.1, WP_003004100.1, WP_049475288.1, WP_021154117.1, WP_061455855.1, WP_061455856.1, WP_061454925.1, WP_061454997.1, WP_061455578.1, WP_003013089.1, WP_049483663.1, WP_061454947.1, WP_193390610.1, WP_003006411.1, WP_061455944.1, WP_003003910.1, WP_241496482.1, WP_241496481.1, WP_061455729.1, WP_003004302.1, WP_061455730.1, WP_049498113.1, WP_041818224.1, WP_003007564.1, WP_061454899.1, WP_061455866.1, WP_061455864.1, WP_061455865.1, WP_061455170.1, WP_023918370.1, WP_061455171.1, WP_061455329.1, WP_241496506.1